# 2-Oxocarboxylic acid metabolism - Polynucleobacter duraquae
KEGG pathway pdq01210
Organism: Polynucleobacter duraquae (Prokaryotes > Bacteria > Betaproteobacteria > Polynucleobacter)
Derived from the reference map by orthology, which does not show that the pathway is active here.
Class: Pathway map

[Valine/isoleucine biosynthesis, pyruvate => valine / 2-oxobutanoate => isoleucine (module M00019, complete in this genome)]
(1) Pyruvate => (S)-2-Acetolactate. (S)-2-Acetolactate + CO2 <=> 2 Pyruvate (R00226, EC 2.2.1.6). Catalysed by acetolactate synthase I/II/III large subunit: CL55_00007420, CL55_00008950; acetolactate synthase I/III small subunit: CL55_00007430.
(2) (S)-2-Acetolactate <=> 3-Hydroxy-3-methyl-2-oxobutanoic acid (R05071, EC 1.1.1.86). Catalysed by ketol-acid reductoisomerase: CL55_00007440.
(3) 3-Hydroxy-3-methyl-2-oxobutanoic acid => (R)-2,3-Dihydroxy-3-methylbutanoate. (R)-2,3-Dihydroxy-3-methylbutanoate + NADP+ <=> 3-Hydroxy-3-methyl-2-oxobutanoic acid + NADPH + H+ (R04440, EC 1.1.1.86). Catalysed by ketol-acid reductoisomerase: CL55_00007440.
* Alternative to steps 2-3: (S)-2-Acetolactate => (R)-2,3-Dihydroxy-3-methylbutanoate. (R)-2,3-Dihydroxy-3-methylbutanoate + NADP+ <=> (S)-2-Acetolactate + NADPH + H+ (R04439, EC 1.1.1.86). Catalysed by ketol-acid reductoisomerase: CL55_00007440.
(4) (R)-2,3-Dihydroxy-3-methylbutanoate => 3-Methyl-2-oxobutanoic acid. (R)-2,3-Dihydroxy-3-methylbutanoate <=> 3-Methyl-2-oxobutanoic acid + H2O (R04441, EC 4.2.1.9). Catalysed by dihydroxy-acid dehydratase: CL55_00005910.
(5) 3-Methyl-2-oxobutanoic acid <=> L-Valine. L-Valine + 2-Oxoglutarate <=> 3-Methyl-2-oxobutanoic acid + L-Glutamate (R01214, EC 2.6.1.42). Catalysed by branched-chain amino acid aminotransferase: CL55_00018000.
(6) New starting compound: 2-Oxobutanoate => (S)-2-Aceto-2-hydroxybutanoate. Pyruvate + 2-Oxobutanoate <=> (S)-2-Aceto-2-hydroxybutanoate + CO2 (R08648, EC 2.2.1.6). Catalysed by acetolactate synthase I/II/III large subunit: CL55_00007420, CL55_00008950; acetolactate synthase I/III small subunit: CL55_00007430.
(7) (S)-2-Aceto-2-hydroxybutanoate <=> (R)-3-Hydroxy-3-methyl-2-oxopentanoate (R05069, EC 1.1.1.86). Catalysed by ketol-acid reductoisomerase: CL55_00007440.
(8) (R)-3-Hydroxy-3-methyl-2-oxopentanoate => (R)-2,3-Dihydroxy-3-methylpentanoate. (R)-2,3-Dihydroxy-3-methylpentanoate + NADP+ <=> (R)-3-Hydroxy-3-methyl-2-oxopentanoate + NADPH + H+ (R05068, EC 1.1.1.86). Catalysed by ketol-acid reductoisomerase: CL55_00007440.
(9) (R)-2,3-Dihydroxy-3-methylpentanoate => (S)-3-Methyl-2-oxopentanoic acid. (R)-2,3-Dihydroxy-3-methylpentanoate <=> (S)-3-Methyl-2-oxopentanoic acid + H2O (R05070, EC 4.2.1.9). Catalysed by dihydroxy-acid dehydratase: CL55_00005910.
(10) (S)-3-Methyl-2-oxopentanoic acid <=> L-Isoleucine. L-Isoleucine + 2-Oxoglutarate <=> (S)-3-Methyl-2-oxopentanoic acid + L-Glutamate (R02199, EC 2.6.1.42). Catalysed by branched-chain amino acid aminotransferase: CL55_00018000.

[Citrate cycle, first carbon oxidation, oxaloacetate => 2-oxoglutarate (module M00010, complete in this genome)]
(1) Oxaloacetate + Acetyl-CoA => Citrate. Citrate + CoA <=> Acetyl-CoA + H2O + Oxaloacetate (R00351, EC 2.3.3.1). Catalysed by citrate synthase: CL55_00011190.
(2) Citrate => Isocitrate. Citrate <=> cis-Aconitate + H2O (R01325, EC 4.2.1.3). Catalysed by aconitate hydratase 2 / 2-methylisocitrate dehydratase: CL55_00010470. Then: Isocitrate <=> cis-Aconitate + H2O (R01900, EC 4.2.1.3). Catalysed by aconitate hydratase 2 / 2-methylisocitrate dehydratase: CL55_00010470. Alternatively: Citrate <=> Isocitrate (R01324, EC 4.2.1.3). Catalysed by aconitate hydratase 2 / 2-methylisocitrate dehydratase: CL55_00010470.
(3) Isocitrate => 2-Oxoglutarate. Isocitrate + NADP+ <=> Oxalosuccinate + NADPH + H+ (R01899, EC 1.1.1.42). Catalysed by isocitrate dehydrogenase: CL55_00003770. Then: Oxalosuccinate <=> 2-Oxoglutarate + CO2 (R00268, EC 1.1.1.42). Catalysed by isocitrate dehydrogenase: CL55_00003770. Alternatively: Isocitrate + NADP+ <=> 2-Oxoglutarate + CO2 + NADPH + H+ (R00267, EC 1.1.1.42). Catalysed by isocitrate dehydrogenase: CL55_00003770.

[Ornithine biosynthesis, glutamate => ornithine (module M00028, complete in this genome)]
(1) L-Glutamate => N-Acetyl-L-glutamate. Acetyl-CoA + L-Glutamate <=> CoA + N-Acetyl-L-glutamate (R00259, EC 2.3.1.1). Catalysed by glutamate N-acetyltransferase / amino-acid N-acetyltransferase: CL55_00001830; amino-acid N-acetyltransferase: CL55_00011650.
(2) N-Acetyl-L-glutamate => N-Acetyl-L-glutamate 5-phosphate. ATP + N-Acetyl-L-glutamate <=> ADP + N-Acetyl-L-glutamate 5-phosphate (R02649, EC 2.7.2.8). Catalysed by acetylglutamate kinase: CL55_00019980.
(3) N-Acetyl-L-glutamate 5-phosphate => N-Acetyl-L-glutamate 5-semialdehyde. N-Acetyl-L-glutamate 5-semialdehyde + Orthophosphate + NADP+ <=> N-Acetyl-L-glutamate 5-phosphate + NADPH + H+ (R03443, EC 1.2.1.38). Catalysed by N-acetyl-gamma-glutamyl-phosphate reductase: CL55_00018690.
(4) N-Acetyl-L-glutamate 5-semialdehyde => N-Acetylornithine. N-Acetylornithine + 2-Oxoglutarate <=> N-Acetyl-L-glutamate 5-semialdehyde + L-Glutamate (R02283, EC 2.6.1.11). Catalysed by acetylornithine/N-succinyldiaminopimelate aminotransferase: CL55_00017200.
(5) N-Acetylornithine => L-Ornithine. N-Acetylornithine + L-Glutamate <=> L-Ornithine + N-Acetyl-L-glutamate (R02282, EC 2.3.1.35). Catalysed by glutamate N-acetyltransferase / amino-acid N-acetyltransferase: CL55_00001830.

[Leucine biosynthesis, 2-oxoisovalerate => 2-oxoisocaproate (module M00432, complete in this genome)]
(1) 3-Methyl-2-oxobutanoic acid + Acetyl-CoA => alpha-Isopropylmalate. alpha-Isopropylmalate + CoA <=> Acetyl-CoA + 3-Methyl-2-oxobutanoic acid + H2O (R01213, EC 2.3.3.13). Catalysed by 2-isopropylmalate synthase: CL55_00007470.
(2) alpha-Isopropylmalate => (2R,3S)-3-Isopropylmalate. alpha-Isopropylmalate <=> 2-Isopropylmaleate + H2O (R03968, EC 4.2.1.33). Catalysed by 3-isopropylmalate/(R)-2-methylmalate dehydratase large subunit: CL55_00011180, CL55_00016630; 3-isopropylmalate/(R)-2-methylmalate dehydratase small subunit: CL55_00011160, CL55_00016620. Then: (2R,3S)-3-Isopropylmalate <=> 2-Isopropylmaleate + H2O (R04001, EC 4.2.1.33). Catalysed by 3-isopropylmalate/(R)-2-methylmalate dehydratase large subunit: CL55_00011180, CL55_00016630; 3-isopropylmalate/(R)-2-methylmalate dehydratase small subunit: CL55_00011160, CL55_00016620.
(3) (2R,3S)-3-Isopropylmalate => 4-Methyl-2-oxopentanoate. (2R,3S)-3-Isopropylmalate + NAD+ <=> (2S)-2-Isopropyl-3-oxosuccinate + NADH + H+ (R04426, EC 1.1.1.85). Catalysed by 3-isopropylmalate dehydrogenase: CL55_00011150. Then: 4-Methyl-2-oxopentanoate + CO2 <=> (2S)-2-Isopropyl-3-oxosuccinate (R01652). Non-enzymatic.

[Isoleucine biosynthesis, pyruvate => 2-oxobutanoate (module M00535, partly present)]
(1) Pyruvate => (R)-2-Methylmalate. Reaction R07399. No gene is listed for this step.
(2) (R)-2-Methylmalate => 2-Methylmaleate. (R)-2-Methylmalate <=> 2-Methylmaleate + H2O (R03896, EC 4.2.1.35). Catalysed by 3-isopropylmalate/(R)-2-methylmalate dehydratase large subunit: CL55_00011180, CL55_00016630; 3-isopropylmalate/(R)-2-methylmalate dehydratase small subunit: CL55_00011160, CL55_00016620.
(3) 2-Methylmaleate => D-erythro-3-Methylmalate. 2-Methylmaleate + H2O <=> D-erythro-3-Methylmalate (R03898, EC 4.2.1.35). Catalysed by 3-isopropylmalate/(R)-2-methylmalate dehydratase large subunit: CL55_00011180, CL55_00016630; 3-isopropylmalate/(R)-2-methylmalate dehydratase small subunit: CL55_00011160, CL55_00016620.
(4) D-erythro-3-Methylmalate => 2-Oxobutanoate. 2-Oxobutanoate + CO2 + NADH + H+ <=> D-erythro-3-Methylmalate + NAD+ (R00994, EC 1.1.1.85). Catalysed by 3-isopropylmalate dehydrogenase: CL55_00011150.

[Further reactions]
* L-Aspartate => 4-Phospho-L-aspartate. ATP + L-Aspartate <=> ADP + 4-Phospho-L-aspartate (R00480, EC 2.7.2.4). Catalysed by aspartate kinase: CL55_00009790.
* 4-Phospho-L-aspartate => L-Aspartate 4-semialdehyde. L-Aspartate 4-semialdehyde + Orthophosphate + NADP+ <=> 4-Phospho-L-aspartate + NADPH + H+ (R02291, EC 1.2.1.11). Catalysed by aspartate-semialdehyde dehydrogenase: CL55_00011140.
* 2-Oxoglutarate <=> L-Glutamate. L-Alanine + 2-Oxoglutarate <=> Pyruvate + L-Glutamate (R00258, EC 2.6.1.2). Catalysed by alanine-synthesizing transaminase: CL55_00014880.
* 2-Oxoglutarate => Succinyl-CoA. 2-Oxoglutarate + CoA + NAD+ <=> Succinyl-CoA + CO2 + NADH + H+ (R08549, EC 1.2.1.105). Catalysed by 2-oxoglutarate dehydrogenase E1 component: CL55_00009570; dihydrolipoyl dehydrogenase: CL55_00009590, CL55_00011460; 2-oxoglutarate dehydrogenase E2 component (dihydrolipoamide succinyltransferase): CL55_00009580.
* 2-Oxoadipate => Glutaryl-CoA. 2-Oxoadipate + CoA + NAD+ <=> Glutaryl-CoA + CO2 + NADH + H+ (R01933, EC 1.2.1.-). Catalysed by dihydrolipoyl dehydrogenase: CL55_00009590, CL55_00011460; 2-oxoglutarate dehydrogenase E2 component (dihydrolipoamide succinyltransferase): CL55_00009580.
* Pyruvate => Acetyl-CoA. Pyruvate + CoA + NAD+ <=> Acetyl-CoA + CO2 + NADH + H+ (R00209, EC 1.2.1.104). Catalysed by pyruvate dehydrogenase E1 component: CL55_00011480; dihydrolipoyl dehydrogenase: CL55_00009590, CL55_00011460; pyruvate dehydrogenase E2 component (dihydrolipoyllysine-residue acetyltransferase): CL55_00011470.
* 3-Methyl-2-oxobutanoic acid => 2-Methylpropanoyl-CoA. 3-Methyl-2-oxobutanoic acid + CoA + NAD+ <=> 2-Methylpropanoyl-CoA + CO2 + NADH + H+ (R01210, EC 1.2.1.25). Catalysed by dihydrolipoyl dehydrogenase: CL55_00009590, CL55_00011460.
* 2-Oxobutanoate <=> (S)-2-Aminobutanoate. (S)-2-Aminobutanoate + 2-Oxoglutarate <=> 2-Oxobutanoate + L-Glutamate (R10991, EC 2.6.1.42). Catalysed by branched-chain amino acid aminotransferase: CL55_00018000.
* (S)-3-Methyl-2-oxopentanoic acid => (S)-2-Methylbutanoyl-CoA. (S)-3-Methyl-2-oxopentanoic acid + CoA + NAD+ <=> (S)-2-Methylbutanoyl-CoA + CO2 + NADH + H+ (R03171, EC 1.2.1.25). Catalysed by dihydrolipoyl dehydrogenase: CL55_00009590, CL55_00011460.
* alpha-Isopropylmalate => (2R,3S)-3-Isopropylmalate. (2R,3S)-3-Isopropylmalate <=> alpha-Isopropylmalate (R10170, EC 4.2.1.33). Catalysed by 3-isopropylmalate/(R)-2-methylmalate dehydratase large subunit: CL55_00011180, CL55_00016630; 3-isopropylmalate/(R)-2-methylmalate dehydratase small subunit: CL55_00011160, CL55_00016620.
* (2R,3S)-3-Isopropylmalate => 4-Methyl-2-oxopentanoate. (2R,3S)-3-Isopropylmalate + NAD+ <=> 4-Methyl-2-oxopentanoate + CO2 + NADH + H+ (R10052, EC 1.1.1.85). Catalysed by 3-isopropylmalate dehydrogenase: CL55_00011150.
* 4-Methyl-2-oxopentanoate <=> L-Leucine. L-Leucine + 2-Oxoglutarate <=> 4-Methyl-2-oxopentanoate + L-Glutamate (R01090, EC 2.6.1.42). Catalysed by branched-chain amino acid aminotransferase: CL55_00018000.
* 4-Methyl-2-oxopentanoate => 3-Methylbutanoyl-CoA. 4-Methyl-2-oxopentanoate + CoA + NAD+ <=> 3-Methylbutanoyl-CoA + CO2 + NADH + H+ (R01651, EC 1.2.1.25). Catalysed by dihydrolipoyl dehydrogenase: CL55_00009590, CL55_00011460.
* L-Alanine <=> Pyruvate. L-Alanine + Glyoxylate <=> Pyruvate + Glycine (R00369, EC 2.6.1.44). Catalysed by alanine-glyoxylate transaminase / serine-glyoxylate transaminase / serine-pyruvate transaminase: CL55_00005170.
* 2-(2'-Methylthio)ethylmalic acid <=> 3-(2'-Methylthio)ethylmalic acid (R08620, EC 4.2.1.170). Catalysed by 3-isopropylmalate/(R)-2-methylmalate dehydratase large subunit: CL55_00011180, CL55_00016630.
* Links 2-Oxo-5-methylthiopentanoic acid and Homomethionine. 2-Oxo-5-methylthiopentanoic acid + L-Amino acid <=> Homomethionine + 2-Oxo acid (R08622, EC 2.6.1.-). Catalysed by branched-chain amino acid aminotransferase: CL55_00018000.
* 2-(3'-Methylthio)propylmalic acid <=> 3-(3'-Methylthio)propylmalic acid (R08624, EC 4.2.1.170). Catalysed by 3-isopropylmalate/(R)-2-methylmalate dehydratase large subunit: CL55_00011180, CL55_00016630.
* Links 2-Oxo-6-methylthiohexanoic acid and Dihomomethionine. 2-Oxo-6-methylthiohexanoic acid + L-Amino acid <=> Dihomomethionine + 2-Oxo acid (R08626, EC 2.6.1.-). Catalysed by branched-chain amino acid aminotransferase: CL55_00018000.
* 2-(4'-Methylthio)butylmalic acid <=> 3-(4'-Methylthio)butylmalic acid (R08628, EC 4.2.1.170). Catalysed by 3-isopropylmalate/(R)-2-methylmalate dehydratase large subunit: CL55_00011180, CL55_00016630.
* 2-(5'-Methylthio)pentylmalic acid <=> 3-(5'-Methylthio)pentylmalic acid (R08634, EC 4.2.1.170). Catalysed by 3-isopropylmalate/(R)-2-methylmalate dehydratase large subunit: CL55_00011180, CL55_00016630.
* 2-(6'-Methylthio)hexylmalic acid <=> 3-(6'-Methylthio)hexylmalic acid (R08641, EC 4.2.1.170). Catalysed by 3-isopropylmalate/(R)-2-methylmalate dehydratase large subunit: CL55_00011180, CL55_00016630.
* 2-(7'-Methylthio)heptylmalic acid <=> 3-(7'-Methylthio)heptylmalic acid (R08645, EC 4.2.1.170). Catalysed by 3-isopropylmalate/(R)-2-methylmalate dehydratase large subunit: CL55_00011180, CL55_00016630.

[Modules complete in this genome]
* Valine/isoleucine biosynthesis, pyruvate => valine / 2-oxobutanoate => isoleucine (M00019)
* Ornithine biosynthesis, glutamate => ornithine (M00028)
* Citrate cycle, first carbon oxidation, oxaloacetate => 2-oxoglutarate (M00010)
* Citrate cycle, second carbon oxidation, 2-oxoglutarate => oxaloacetate (M00011)
* Leucine biosynthesis, 2-oxoisovalerate => 2-oxoisocaproate (M00432)
* Pyruvate oxidation, pyruvate => acetyl-CoA (M00307)
